Caenorhabditis_elegans_metabolic_network_model_iCEL1273 (ImNotaGit/MTA): Amino sugar and nucleotide sugar metabolism
Organism: Caenorhabditis elegans
11 reactions and 51 genes.

- ATP + D-Glucosamine → ADP + D-Glucosamine 6-phosphate + H+ in the cytosol. ATP:D-glucosamine 6-phosphotransferase, encoded by hxk-1 or hxk-2 or hxk-3.
- D-Glucosamine 6-phosphate + H2O → D-Fructose 6-phosphate + Ammonium in the cytosol. D-glucosamine-6-phosphate aminohydrolase (ketol isomerizing), encoded by T03F6.3.
- Acetyl-CoA + D-Glucosamine 6-phosphate → N-Acetyl-D-glucosamine 6-phosphate + CoA + H+ in the cytosol. acetyl-CoA:D-glucosamine-6-phosphate N-acetyltransferase, encoded by gna-1 or gna-2.
- N-Acetyl-D-glucosamine 6-phosphate + H2O → Acetate + D-Glucosamine 6-phosphate in the cytosol. N-Acetyl-D-glucosamine-6-phosphate amidohydrolase, encoded by F59B2.3.
- N-Acetyl-D-glucosamine 6-phosphate ⇌ N-Acetyl-D-glucosamine 1-phosphate in the cytosol. N-Acetyl-D-glucosamine 1-phosphate 1,6-phosphomutase, encoded by pgm-3.
- N-Acetyl-D-glucosamine 1-phosphate + H+ + UTP ⇌ Diphosphate + UDP-N-acetyl-D-glucosamine in the cytosol. UTP:N-acetyl-alpha-D-glucosamine-1-phosphate uridylyltransferase, encoded by C36A4.4 or K06B9.2.
- UDP-N-acetyl-D-glucosamine → Chitin (monomer) + H+ + UDP in the cytosol. UDP-N-acetyl-D-glucosamine:chitin 4-beta-N-acetylglucosaminyl-transferase, encoded by chs-1 or chs-2.
- Chitin (monomer) + H2O → N-Acetyl-D-glucosamine in the cytosol. [1,4-(N-Acetyl-beta-D-glucosaminyl)]n glycanohydrolase, encoded by cht-5 or C45E5.3 or R09D1.14 or R10D12.15 or cht-6 or T19H5.6 or T26F2.1 or chil-1 or chil-11 or chil-12 or chil-13 or chil-15 or chil-16 or chil-17 or chil-18 or chil-19 or chil-2 or chil-20 or chil-21 or chil-22 or chil-23 or chil-24 or chil-25 or chil-27 or chil-28 or chil-3 or chil-4 or chil-5 or chil-6 or chil-7 or chil-8 or chil-9 or cht-1 or cht-2 or cht-4 or lmd-4 or lmd-5.
- N-Acetyl-D-glucosamine + ATP → N-Acetyl-D-glucosamine 6-phosphate + ADP + H+ in the cytosol. ATP:N-acetyl-D-glucosamine 6-phosphotransferase, encoded by W06B4.2.
- UDPglucose → UDP-4-keto-6-deoxy-D-glucose + H2O in the cytosol. UDP-glucose 4,6-hydro-lyase (UDP-4-dehydro-6-deoxy-D-glucose-forming), encoded by rml-4.
Boundary reactions, cytosol, leaves the system: UDP-4-keto-6-deoxy-D-glucose.

Genes: T03F6.3, hxk-1, hxk-2, hxk-3, gna-1, gna-2, F59B2.3, W06B4.2, rml-4, chs-1, chs-2, C36A4.4, K06B9.2, pgm-3, cht-5, C45E5.3, R09D1.14, R10D12.15, cht-6, T19H5.6, T26F2.1, chil-1, chil-11, chil-12, chil-13, chil-15, chil-16, chil-17, chil-18, chil-19, chil-2, chil-20, chil-21, chil-22, chil-23, chil-24, chil-25, chil-27, chil-28, chil-3, chil-4, chil-5, chil-6, chil-7, chil-8, chil-9, cht-1, cht-2, cht-4, lmd-4, lmd-5